174.80 (emmamglass/PATHGENN): Sphingolipid metabolism
Organism: Leptospira borgpetersenii
4 reactions and 11 genes.
The model file names no subsystems; reactions are grouped by the subsystem or pathway that their identifiers have in BiGG, VMH, KEGG or MetaCyc, so a group may be only a fragment of its pathway.
Identifiers like lfs:HFV01_11640 are KEGG genes, often of other species, which seem to stand in for this genome's matching genes.

- Sphinganine + NADP <-> 3-Dehydrosphinganine + NADPH + H+ in the cytosol. Sphinganine Nadp 3 Oxidoreductase (EC 1.1.1.102), encoded by lfs:HFV01_11640 or lbj:LBJ_0680 or riv:Riv7116_1637.
- Sphingomyelin + H2O <-> Ceramide + Phosphocholine + H+ in the cytosol. Sphingomyelin cholinephosphohydrolase (EC 3.1.4.12), encoded by lkm:EFP84_07675 or lwl:FHG68_02890 or lic:LIC_13198 or lst:LSS_20845.
- Sulfatide + H2O <-> Cerebroside + Sulfate + H+ in the cytosol. Sulfatide sulfohydrolase (EC 3.1.6.1, 3.1.6.8), encoded by meku:HUW50_24170 or meku:HUW50_24125 or vir:X953_15095.
- Digalactosylceramide + H2O <-> beta D-Galactose + Cerebroside in the cytosol. Digalactosylceramide galactohydrolase (EC 3.2.1.22), encoded by lbj:LBJ_2282.

Genes: lfs:HFV01_11640, lbj:LBJ_0680, riv:Riv7116_1637, lkm:EFP84_07675, lwl:FHG68_02890, lic:LIC_13198, lst:LSS_20845, meku:HUW50_24170, meku:HUW50_24125, vir:X953_15095, lbj:LBJ_2282